One subsystem of Streptococcus_pneumoniae_R6_SEED_model (yw595/SEED), a genome-scale metabolic model of Streptococcus pneumoniae R6: 4 reactions and 3 genes.

1. Raffinose fructohydrolase, EC 3.2.1.26
   H2O + Melitose <-> D-Fructose + Melibiose  (cytosol)
   Genes: peg.1566

2. Sucrose 6-phosphate fructohydrolase, EC 3.2.1.26
   H2O + 6-Phosphosucrose <-> D-glucose-6-phosphate + D-Fructose  (cytosol)
   Genes: peg.1566

3. Sucrose:orthophosphate alpha-D-glucosyltransferase, EC 2.4.1.7
   Phosphate + H+ + Sucrose <-> D-Fructose + Glucose-1-phosphate  (cytosol)
   Genes: peg.1707

4. ATP:D-fructose 6-phosphotransferase, EC 2.7.1.1
   ATP + D-Fructose <-> ADP + D-fructose-6-phosphate  (cytosol)
   Genes: peg.1564

Subsystem: Sucrose utilization